One subsystem of C_symbiosum (DriesClose/Validation-PaRMMoSaHN), a genome-scale metabolic model of an organism or community that the file does not name: 19 reactions and 6 genes.

- Ribose 1-phosphate <=> ribose-5-phosphate in the cytosol. D-Ribose 1,5-phosphomutase (EC 5.4.2.7, 2.7.5.6), encoded by NOEMGP_05600 or NOEMGP_11010. MetaNetX MNXR106810.
- ATP + beta-D-Glucose => H+ + ADP + beta-D-Glucose 6-phosphate in the cytosol. ATP:beta-D-glucose 6-phosphotransferase (EC 2.7.1.1, 2.7.1.2), encoded by NOEMGP_13210. KEGG R01600; MetaNetX MNXR107081.
- D-glucose-6-phosphate <=> beta-D-Glucose 6-phosphate in the cytosol. alpha-D-Glucose 6-phosphate ketol-isomerase (EC 5.3.1.9), encoded by NOEMGP_13320.
- beta-D-Glucose 6-phosphate <=> D-fructose-6-phosphate in the cytosol. beta-D-Glucose 6-phosphate ketol-isomerase (EC 5.3.1.9), encoded by NOEMGP_13320.
- D-glucose-6-phosphate <=> D-fructose-6-phosphate in the cytosol. D-glucose-6-phosphate aldose-ketose-isomerase (EC 5.3.1.9), encoded by NOEMGP_13320. KEGG R00771; MetaNetX MNXR106678.
- Glucose-1-phosphate <=> beta-D-Glucose 6-phosphate in the cytosol. alpha-D-glucose 1,6-phosphomutase (EC 5.4.2.2, 2.7.5.1), encoded by NOEMGP_11010.
- alpha-D-Hexose 1-phosphate <=> alpha-D-Hexose 6-phosphate in the cytosol. alpha-D-Hexose 1-phosphate 1,6-phosphomutase (EC 5.4.2.2, 2.7.5.1), encoded by NOEMGP_11010. KEGG R03319; MetaNetX MNXR108091.
- Phosphate + Starch => Glucose-1-phosphate + Amylose in the cytosol. 1,4-alpha-D-Glucan:orthophosphate alpha-D-glucosyltransferase (EC 2.4.1.1), encoded by NOEMGP_04410.
- Glucose-1-phosphate <=> D-glucose-6-phosphate in the cytosol. alpha-D-Glucose 1-phosphate 1,6-phosphomutase (EC 5.4.2.2, 2.7.5.1), encoded by NOEMGP_11010. KEGG R08639; MetaNetX MNXR102548.
- Phosphate + branching glycogen <=> Glucose-1-phosphate + glycogen(n-1)branch in the cytosol. glycogen phosphorylase (EC 2.4.1.1), encoded by NOEMGP_04410.
- Maltose + Amylotriose <=> D-Glucose + Maltotetraose in the cytosol. Amylomaltase (maltotriose) (EC 2.4.1.25, 2.4.1.3), encoded by NOEMGP_15695. MetaNetX MNXR95800.
- D-Glucose + ATP => H+ + ADP + D-glucose-6-phosphate in the cytosol. ATP:D-glucose 6-phosphotransferase (EC 2.7.1.1, 2.7.1.2), encoded by NOEMGP_13210. KEGG R00299; MetaNetX MNXR100612.
- Maltose + Maltotetraose <=> D-Glucose + Maltopentaose in the cytosol. Amylomaltase (maltotetraose) (EC 2.4.1.25, 2.4.1.3), encoded by NOEMGP_15695. MetaNetX MNXR95801.
- Maltose + Maltopentaose <=> D-Glucose + Maltohexaose in the cytosol. Amylomaltase (maltopentaose) (EC 2.4.1.25, 2.4.1.3), encoded by NOEMGP_15695. MetaNetX MNXR95802.
- Maltose + Maltohexaose <=> D-Glucose + Maltoheptaose in the cytosol. Amylomaltase (maltohexaose) (EC 2.4.1.25, 2.4.1.3), encoded by NOEMGP_15695. MetaNetX MNXR95803.
- Ribose 1-phosphate <=> alpha-D-Ribose 5-phosphate in the cytosol. D-Ribose 1,5-phosphomutase (EC 5.4.2.7, 2.7.5.6), encoded by NOEMGP_05600 or NOEMGP_11010.
- ATP + ALPHA-D-GLUCOSE => H+ + ADP + 6-O-phosphonato-alpha-D-glucopyranose in the cytosol. ATP:alpha-D-glucose 6-phosphotransferase (EC 2.7.1.1, 2.7.1.2), encoded by NOEMGP_13210.
- 6-O-phosphonato-alpha-D-glucopyranose <=> 6-O-phosphonato-beta-D-fructofuranose in the cytosol. alpha-D-Glucose 6-phosphate ketol-isomerase (EC 5.3.1.9), encoded by NOEMGP_13320.
- Phosphate + Dextrin => Glucose-1-phosphate + Amylose in the cytosol. R06185 (EC 2.4.1.1), encoded by NOEMGP_04410.

Genes: NOEMGP_13210, NOEMGP_13320, NOEMGP_11010, NOEMGP_05600, NOEMGP_04410, NOEMGP_15695

Subsystem: sucrose biosynthesis II